Transport, Inner Membrane in an organism or community that the file does not name (part 1 of 2)
Subsystem of SRR9275450.asm1 (Gibbons-Lab/2021_microbiome_course_data), a genome-scale metabolic model of an organism or community that the file does not name. It holds 198 reactions and 98 genes.
The model file names no subsystems; reactions are grouped by the subsystem or pathway that their identifiers have in BiGG, VMH, KEGG or MetaCyc, so a group may be only a fragment of its pathway.

reaction | equation | compartment | EC | gene rule | PMID
12DGR140tipp: 1,2 diacylglycerol transport via flipping (periplasm to cytoplasm, n-C14:0) | 1,2-Diacyl-sn-glycerol (ditetradecanoyl, n-C14:0) [periplasm] → 1,2-Diacyl-sn-glycerol (ditetradecanoyl, n-C14:0) [cytosol] | several | - | - | -
12DGR141tipp: 1,2 diacylglycerol transport via flipping (periplasm to cytoplasm, n-C14:1) | 1,2-Diacyl-sn-glycerol (ditetradec-7-enoyl, n-C14:1) [periplasm] → 1,2-Diacyl-sn-glycerol (ditetradec-7-enoyl, n-C14:1) [cytosol] | several | - | - | -
12DGR160tipp: 1,2 diacylglycerol transport via flipping (periplasm to cytoplasm, n-C16:0) | 1,2-Diacyl-sn-glycerol (dihexadecanoyl, n-C16:0) [periplasm] → 1,2-Diacyl-sn-glycerol (dihexadecanoyl, n-C16:0) [cytosol] | several | - | - | -
12DGR161tipp: 1,2 diacylglycerol transport via flipping (periplasm to cytoplasm, n-C16:1) | 1,2-Diacyl-sn-glycerol (dihexadec-9-enoyl, n-C16:1) [periplasm] → 1,2-Diacyl-sn-glycerol (dihexadec-9-enoyl, n-C16:1) [cytosol] | several | - | - | -
12DGR180tipp: 1,2 diacylglycerol transport via flipping (periplasm to cytoplasm, n-C18:0) | 1,2-Diacyl-sn-glycerol (dioctadecanoyl, n-C18:0) [periplasm] → 1,2-Diacyl-sn-glycerol (dioctadecanoyl, n-C18:0) [cytosol] | several | - | - | -
12DGR181tipp: 1,2 diacylglycerol transport via flipping (periplasm to cytoplasm, n-C18:1) | 1,2-Diacyl-sn-glycerol (dioctadec-11-enoyl, n-C18:1) [periplasm] → 1,2-Diacyl-sn-glycerol (dioctadec-11-enoyl, n-C18:1) [cytosol] | several | - | - | -
25DKGLCNt2rpp: 2 5 diketo D gluconate transport via proton symport  reversible  periplasm | 2,5-diketo-D-gluconate [periplasm] + H+ [periplasm] → 2,5-diketo-D-gluconate [cytosol] + H+ [cytosol] | several | - | - | -
2AGPE120tipp: 2-Acyl-sn-glycero-3-phosphoethanolamine (n-C12:0) transporter via facilitated diffusion (periplasm) | 2-Acyl-sn-glycero-3-phosphoethanolamine (n-C12:0) [periplasm] → 2-Acyl-sn-glycero-3-phosphoethanolamine (n-C12:0) [cytosol] | several | - | - | -
2AGPE140tipp: 2-Acyl-sn-glycero-3-phosphoethanolamine (n-C14:0) transporter via facilitated diffusion (periplasm) | 2-Acyl-sn-glycero-3-phosphoethanolamine (n-C14:0) [periplasm] → 2-Acyl-sn-glycero-3-phosphoethanolamine (n-C14:0) [cytosol] | several | - | - | -
2AGPE141tipp: 2-Acyl-sn-glycero-3-phosphoethanolamine (n-C14:1) transporter via facilitated diffusion (periplasm) | 2-Acyl-sn-glycero-3-phosphoethanolamine (n-C14:1) [periplasm] → 2-Acyl-sn-glycero-3-phosphoethanolamine (n-C14:1) [cytosol] | several | - | - | -
2AGPE160tipp: 2-Acyl-sn-glycero-3-phosphoethanolamine (n-C16:0) transporter via facilitated diffusion (periplasm) | 2-Acyl-sn-glycero-3-phosphoethanolamine (n-C16:0) [periplasm] → 2-Acyl-sn-glycero-3-phosphoethanolamine (n-C16:0) [cytosol] | several | - | - | -
2AGPE161tipp: 2-Acyl-sn-glycero-3-phosphoethanolamine (n-C16:1) transporter via facilitated diffusion (periplasm) | 2-Acyl-sn-glycero-3-phosphoethanolamine (n-C16:1) [periplasm] → 2-Acyl-sn-glycero-3-phosphoethanolamine (n-C16:1) [cytosol] | several | - | - | -
2AGPE180tipp: 2-Acyl-sn-glycero-3-phosphoethanolamine (n-C18:0) transporter via facilitated diffusion (periplasm) | 2-Acyl-sn-glycero-3-phosphoethanolamine (n-C18:0) [periplasm] → 2-Acyl-sn-glycero-3-phosphoethanolamine (n-C18:0) [cytosol] | several | - | - | -
2AGPE181tipp: 2-Acyl-sn-glycero-3-phosphoethanolamine (n-C18:1) transporter via facilitated diffusion (periplasm) | 2-Acyl-sn-glycero-3-phosphoethanolamine (n-C18:1) [periplasm] → 2-Acyl-sn-glycero-3-phosphoethanolamine (n-C18:1) [cytosol] | several | - | - | -
2AGPG120tipp: 2-Acyl-sn-glycero-3-phosphoglycerol (n-C12:0) transporter via facilitated diffusion (periplasm) | 2-Acyl-sn-glycero-3-phosphoglycerol (n-C12:0) [periplasm] → 2-Acyl-sn-glycero-3-phosphoglycerol (n-C12:0) [cytosol] | several | - | - | -
2AGPG140tipp: 2-Acyl-sn-glycero-3-phosphoglycerol (n-C14:0) transporter via facilitated diffusion (periplasm) | 2-Acyl-sn-glycero-3-phosphoglycerol (n-C14:0) [periplasm] → 2-Acyl-sn-glycero-3-phosphoglycerol (n-C14:0) [cytosol] | several | - | - | -
2AGPG141tipp: 2-Acyl-sn-glycero-3-phosphoglycerol (n-C14:1) transporter via facilitated diffusion (periplasm) | 2-Acyl-sn-glycero-3-phosphoglycerol (n-C14:1) [periplasm] → 2-Acyl-sn-glycero-3-phosphoglycerol (n-C14:1) [cytosol] | several | - | - | -
2AGPG160tipp: 2-Acyl-sn-glycero-3-phosphoglycerol (n-C16:0) transporter via facilitated diffusion (periplasm) | 2-Acyl-sn-glycero-3-phosphoglycerol (n-C16:0) [periplasm] → 2-Acyl-sn-glycero-3-phosphoglycerol (n-C16:0) [cytosol] | several | - | - | -
2AGPG161tipp: 2-Acyl-sn-glycero-3-phosphoglycerol (n-C16:1) transporter via facilitated diffusion (periplasm) | 2-Acyl-sn-glycero-3-phosphoglycerol (n-C16:1) [periplasm] → 2-Acyl-sn-glycero-3-phosphoglycerol (n-C16:1) [cytosol] | several | - | - | -
2AGPG180tipp: 2-Acyl-sn-glycero-3-phosphoglycerol (n-C18:0) transporter via facilitated diffusion (periplasm) | 2-Acyl-sn-glycero-3-phosphoglycerol (n-C18:0) [periplasm] → 2-Acyl-sn-glycero-3-phosphoglycerol (n-C18:0) [cytosol] | several | - | - | -
2AGPG181tipp: 2-Acyl-sn-glycero-3-phosphoglycerol (n-C18:1) transporter via facilitated diffusion (periplasm) | 2-Acyl-sn-glycero-3-phosphoglycerol (n-C18:1) [periplasm] → 2-Acyl-sn-glycero-3-phosphoglycerol (n-C18:1) [cytosol] | several | - | - | -
2DHGLCNkt_tpp: 2 ketogluconate transporter | 2-Dehydro-D-gluconate [periplasm] + H+ [periplasm] → 2-Dehydro-D-gluconate [cytosol] + H+ [cytosol] | several | - | - | -
ABUTt2pp: 4-aminobutyrate transport in via proton symport (periplasm) | 4-Aminobutanoate [periplasm] + H+ [periplasm] → 4-Aminobutanoate [cytosol] + H+ [cytosol] | several | - | k141_21_118 or k141_70_19 | -
ACALDtpp: Acetaldehyde reversible transport (periplasm) | Acetaldehyde [periplasm] ⇌ Acetaldehyde [cytosol] | several | - | none (spontaneous) | -
ACGAptspp: N-Acetyl-D-glucosamine transport via PEP:Pyr PTS  (periplasm) | N-Acetyl-D-glucosamine [periplasm] + Phosphoenolpyruvate [cytosol] → N-Acetyl-D-glucosamine 6-phosphate [cytosol] + Pyruvate [cytosol] | several | - | k141_21_51 or k141_69_10 or (k141_21_51 and k141_69_10) | -
ADEt2rpp: Adenine transport via proton symport (reversible) (periplasm) | Adenine [periplasm] + H+ [periplasm] → Adenine [cytosol] + H+ [cytosol] | several | - | k141_23_7 or k141_47_78 | -
AEPabcpp: AEP transport via ABC system periplasm | 2-Aminoethylphosphonate [periplasm] + ATP [cytosol] + H2O [cytosol] → 2-Aminoethylphosphonate [cytosol] + ADP [cytosol] + H+ [cytosol] + Phosphate [cytosol] | several | - | k141_47_101 or k141_69_87 | -
ALAALAabcpp: D-alanyl-D-alanine (DalaDala) transport via ABC system (periplasm) | D-Alanyl-D-alanine [periplasm] + ATP [cytosol] + H2O [cytosol] → ADP [cytosol] + D-Alanyl-D-alanine [cytosol] + H+ [cytosol] + Phosphate [cytosol] | several | - | (k141_68_165 and k141_68_166) or (k141_12_72 and k141_59_40 and k141_68_164) or (k141_59_40 and k141_68_165 and k141_68_166) or (k141_12_71 and k141_12_72 and k141_59_38 and k141_59_40) or (k141_12_71 and k141_12_72 and k141_59_40 and k141_68_165) or (k141_12_72 and k141_59_40 and k141_68_164 and k141_68_168) or (k141_12_71 and k141_12_72 and k141_59_1 and k141_59_38 and k141_59_40) | -
ALAabcpp: L-alanine transport via ABC system (periplasm) | L-Alanine [periplasm] + ATP [cytosol] + H2O [cytosol] → ADP [cytosol] + L-Alanine [cytosol] + H+ [cytosol] + Phosphate [cytosol] | several | - | k141_49_21 and k141_49_22 and k141_49_23 and k141_49_24 | -
ALAt2pp: L-alanine transport in via proton symport (periplasm) | L-Alanine [periplasm] + H+ [periplasm] → L-Alanine [cytosol] + H+ [cytosol] | several | - | k141_45_21 | -
ARBTptspp: Arbutin transport via PEP:Pyr PTS (periplasm) | Arbutin [periplasm] + Phosphoenolpyruvate [cytosol] → Arbutin 6-phosphate [cytosol] + Pyruvate [cytosol] | several | - | k141_69_10 or (k141_21_51 and k141_69_10) | -
ARBabcpp: L-arabinose transport via ABC system (periplasm) | L-Arabinose [periplasm] + ATP [cytosol] + H2O [cytosol] → ADP [cytosol] + L-Arabinose [cytosol] + H+ [cytosol] + Phosphate [cytosol] | several | 3.6.3.17 | k141_27_3 or k141_49_55 or k141_49_58 | -
ARBt2rpp: L-arabinose transport via proton symport (periplasm) | L-Arabinose [periplasm] + H+ [periplasm] → L-Arabinose [cytosol] + H+ [cytosol] | several | - | k141_21_52 | -
ARGabcpp: L-arginine transport via ABC system (periplasm) | L-Arginine [periplasm] + ATP [cytosol] + H2O [cytosol] → ADP [cytosol] + L-Arginine [cytosol] + H+ [cytosol] + Phosphate [cytosol] | several | 3.6.3.21 | k141_68_126 or (k141_15_54 and k141_62_5) or (k141_62_5 and k141_68_126) or (k141_15_53 and k141_27_15 and k141_27_17) or (k141_15_54 and k141_27_14 and k141_76_31) or (k141_15_54 and k141_62_6 and k141_76_31) or (k141_62_5 and k141_62_6 and k141_68_126) | -
ARGt2pp: L lysine transport in via proton symport  periplasm | L-Arginine [periplasm] + H+ [periplasm] → L-Arginine [cytosol] + H+ [cytosol] | several | - | k141_76_14 | -
ASO3t4pp: Arsenite transporter via sodium antiport (periplasm) | Arsenite [cytosol] + Sodium [periplasm] → Arsenite [periplasm] + Sodium [cytosol] | several | - | k141_47_3 | -
ASPabcpp: L-aspartate transport via ABC system (periplasm) | L-Aspartate [periplasm] + ATP [cytosol] + H2O [cytosol] → ADP [cytosol] + L-Aspartate [cytosol] + H+ [cytosol] + Phosphate [cytosol] | several | 3.6.3.21 | (k141_27_15 and k141_27_17) or (k141_27_17 and k141_68_126) or (k141_15_53 and k141_27_15 and k141_27_17) or (k141_27_15 and k141_27_17 and k141_68_126) | -
ASPtpp: L-aspartate uptake via facillitated diffusion | L-Aspartate [periplasm] ⇌ L-Aspartate [cytosol] | several | - | - | -
BALAt2pp: Beta-alanine transport in via proton symport (periplasm) | Beta-Alanine [periplasm] + H+ [periplasm] → Beta-Alanine [cytosol] + H+ [cytosol] | several | - | k141_45_21 or k141_70_19 | -
BCT1_syn: Bicarbonate transport via ABC system (periplasm) | ATP [cytosol] + H2O [cytosol] + Bicarbonate [periplasm] → ADP [cytosol] + H+ [cytosol] + Bicarbonate [cytosol] + Phosphate [cytosol] | several | - | k141_47_83 | -
BZALCt2pp: Benzyl alcohol transport in via proton symport (periplasm) | Benzyl alcohol [periplasm] + H+ [periplasm] → Benzyl alcohol [cytosol] + H+ [cytosol] | several | - | - | -
CA2abcpp: Calcium transport via ABC system (periplasm) | ATP [cytosol] + Calcium [periplasm] + H2O [cytosol] → ADP [cytosol] + Calcium [cytosol] + H+ [cytosol] + Phosphate [cytosol] | several | 3.6.3.8 | k141_12_65 or k141_63_12 | -
CELBpts: Cellobiose transport via PEPPyr PTS | Cellobiose [extracellular space] + Phosphoenolpyruvate [cytosol] → 6-Phospho-beta-D-glucosyl-(1,4)-D-glucose [cytosol] + Pyruvate [cytosol] | several | - | k141_69_10 or (k141_21_51 and k141_69_10) | -
CGLYabcpp: L-Cysteinylglycine (Cys-Gly) transport via ABC system (periplasm) | ATP [cytosol] + Cys Gly [periplasm] + H2O [cytosol] → ADP [cytosol] + Cys Gly [cytosol] + H+ [cytosol] + Phosphate [cytosol] | several | - | (k141_12_72 and k141_59_40 and k141_68_164) or (k141_12_71 and k141_12_72 and k141_59_38 and k141_59_40) or (k141_12_71 and k141_12_72 and k141_59_40 and k141_68_165) or (k141_12_72 and k141_59_40 and k141_68_164 and k141_68_168) or (k141_12_71 and k141_12_72 and k141_59_1 and k141_59_38 and k141_59_40) | -
CHLabcpp: Choline transport via ABC system (periplasm) | ATP [cytosol] + Choline [periplasm] + H2O [cytosol] → ADP [cytosol] + Choline [cytosol] + H+ [cytosol] + Phosphate [cytosol] | several | - | k141_9_13 | -
CHTBSptspp: Chitobiose transport via PEP:Pyr PTS (periplasm) | N,N'-diacetylchitobiose [periplasm] + Phosphoenolpyruvate [cytosol] → Diacetylchitobiose-6-phosphate [cytosol] + Pyruvate [cytosol] | several | - | k141_69_10 | -
CITt_kt: Citrate proton symport periplasm | Citrate [periplasm] + H+ [periplasm] → Citrate [cytosol] + H+ [cytosol] | several | - | k141_27_25 or k141_48_8 | -
CMt2ppi: Chloramphenicol transport via diffusion  periplasm to cytosol | Chloramphenicol [periplasm] → Chloramphenicol [cytosol] | several | - | - | -
CO2tpp: CO2 transporter via diffusion (periplasm) | CO2 [periplasm] ⇌ CO2 [cytosol] | several | - | none (spontaneous) | -
CREATtpp: Creatine transport via proton symport  reversible  periplasm | Creatine cytosol [periplasm] + H+ [periplasm] → Creatine cytosol [cytosol] + H+ [cytosol] | several | - | k141_27_25 | -
CRNabcpp: L-carnitine transport via ABC system (periplasm) | ATP [cytosol] + L-Carnitine [periplasm] + H2O [cytosol] → ADP [cytosol] + L-Carnitine [cytosol] + H+ [cytosol] + Phosphate [cytosol] | several | - | k141_45_8 | -
CRNt2rpp: L-carnitine outward transport (H+ antiport) | L-Carnitine [periplasm] + H+ [periplasm] → L-Carnitine [cytosol] + H+ [cytosol] | several | - | k141_27_25 | -
CRTNtpp: Cretinine transport via proton symport  reversible  periplasm | Creatinine [periplasm] + H+ [periplasm] → Creatinine [cytosol] + H+ [cytosol] | several | - | - | -
CTBTabcpp: Crotonobetaine transport via ABC system (periplasm) | ATP [cytosol] + Crotonobetaine [periplasm] + H2O [cytosol] → ADP [cytosol] + Crotonobetaine [cytosol] + H+ [cytosol] + Phosphate [cytosol] | several | - | k141_45_8 | -
CTBTt2rpp: Cronobetaine outward transport (H+ antiport) | Crotonobetaine [periplasm] + H+ [periplasm] ⇌ Crotonobetaine [cytosol] + H+ [cytosol] | several | - | k141_27_25 | -
CUabcpp: Copper transport via ABC system (periplasm) | ATP [cytosol] + Copper [periplasm] + H2O [cytosol] → ADP [cytosol] + Copper [cytosol] + H+ [cytosol] + Phosphate [cytosol] | several | 3.6.3.4 | k141_69_12 or (k141_6_2 and k141_6_3) | -
Cotpp: Co transport via diffusion (periplasm to cytosol) | Carbon monoxide [periplasm] ⇌ Carbon monoxide [cytosol] | several | - | none (spontaneous) | -
DALAabcpp: D-alanine transport via ABC peptide transporter | D-Alanine [periplasm] + ATP [cytosol] + H2O [cytosol] → ADP [cytosol] + D-Alanine [cytosol] + H+ [cytosol] + Phosphate [cytosol] | several | - | k141_49_21 and k141_49_22 and k141_49_23 and k141_49_24 | -
DALAt2pp: D-alanine transport in via proton symport (periplasm) | D-Alanine [periplasm] + H+ [periplasm] → D-Alanine [cytosol] + H+ [cytosol] | several | - | k141_45_21 | -
DSERt2pp: D-serine transport in via proton symport (periplasm) | H+ [periplasm] + D-Serine [periplasm] → H+ [cytosol] + D-Serine [cytosol] | several | - | k141_45_21 | -
DXYLUDtpp: 1-deoxy-d-xyluose transport | 1-deoxy-D-xylulose [periplasm] + H+ [periplasm] → 1-deoxy-D-xylulose [cytosol] + H+ [cytosol] | several | - | - | -
ETHAt2pp: Ethanolamine transport in via proton symport | Ethanolamine [periplasm] + H+ [periplasm] → Ethanolamine [cytosol] + H+ [cytosol] | several | - | k141_68_156 | -
ETOHtrpp: Ethanol reversible transport via diffusion (periplasm) | Ethanol [periplasm] ⇌ Ethanol [cytosol] | several | - | none (spontaneous) | -
FALDtpp: Formaldehyde transport via diffusion (periplasm) | Formaldehyde [periplasm] ⇌ Formaldehyde [cytosol] | several | - | none (spontaneous) | -
FEENTER2tpp: Enterochelin transport2 via ABC system periplasm | ATP [cytosol] + Enterochelin [cytosol] + H2O [cytosol] → ADP [cytosol] + Enterochelin [periplasm] + H+ [cytosol] + Phosphate [cytosol] | several | - | k141_4_8 | -
FRUpts2pp: Fructose transport via PEP:Pyr PTS (f6p generating) (periplasm) | D-Fructose [periplasm] + Phosphoenolpyruvate [cytosol] → D-Fructose 6-phosphate [cytosol] + Pyruvate [cytosol] | several | - | k141_69_10 | -
FRUptspp: D-fructose transport via PEP:Pyr PTS (periplasm) | D-Fructose [periplasm] + Phosphoenolpyruvate [cytosol] → D-Fructose 1-phosphate [cytosol] + Pyruvate [cytosol] | several | - | k141_69_10 | -
G3PCabcpp: Sn-glycerol-3-phosphocholine transport via ABC system (periplasm) | ATP [cytosol] + Sn-Glycero-3-phosphocholine [periplasm] + H2O [cytosol] → ADP [cytosol] + Sn-Glycero-3-phosphocholine [cytosol] + H+ [cytosol] + Phosphate [cytosol] | several | - | (k141_17_10 and k141_48_30 and k141_73_1) or (k141_21_44 and k141_61_40 and k141_73_1) or (k141_61_40 and k141_61_41 and k141_73_1) | -
G3PEabcpp: Sn-glycerol-3-phosphoethanolamine transport via ABC system (periplasm) | ATP [cytosol] + Sn-Glycero-3-phosphoethanolamine [periplasm] + H2O [cytosol] → ADP [cytosol] + Sn-Glycero-3-phosphoethanolamine [cytosol] + H+ [cytosol] + Phosphate [cytosol] | several | - | (k141_17_10 and k141_48_30 and k141_73_1) or (k141_21_44 and k141_61_40 and k141_73_1) or (k141_61_40 and k141_61_41 and k141_73_1) | -
G3PGabcpp: Sn-glycerol-3-phosphoglycerol transport via ABC system (periplasm) | ATP [cytosol] + Glycerophosphoglycerol [periplasm] + H2O [cytosol] → ADP [cytosol] + Glycerophosphoglycerol [cytosol] + H+ [cytosol] + Phosphate [cytosol] | several | - | (k141_17_10 and k141_48_30 and k141_73_1) or (k141_21_44 and k141_61_40 and k141_73_1) or (k141_61_40 and k141_61_41 and k141_73_1) | -
G3PIabcpp: Sn-glycerol-3-phosphoethanolamine transport via ABC system (periplasm) | ATP [cytosol] + Sn-Glycero-3-phospho-1-inositol [periplasm] + H2O [cytosol] → ADP [cytosol] + Sn-Glycero-3-phospho-1-inositol [cytosol] + H+ [cytosol] + Phosphate [cytosol] | several | - | (k141_17_10 and k141_48_30 and k141_73_1) or (k141_21_44 and k141_61_40 and k141_73_1) or (k141_61_40 and k141_61_41 and k141_73_1) | -
G3PSabcpp: Sn-glycerol-3-phosphoserine transport via ABC system (periplasm) | ATP [cytosol] + Glycerophosphoserine [periplasm] + H2O [cytosol] → ADP [cytosol] + Glycerophosphoserine [cytosol] + H+ [cytosol] + Phosphate [cytosol] | several | - | (k141_17_10 and k141_48_30 and k141_73_1) or (k141_21_44 and k141_61_40 and k141_73_1) or (k141_61_40 and k141_61_41 and k141_73_1) | -
GALabcpp: D-galactose transport via ABC system (periplasm) | ATP [cytosol] + D-Galactose [periplasm] + H2O [cytosol] → ADP [cytosol] + D-Galactose [cytosol] + H+ [cytosol] + Phosphate [cytosol] | several | 3.6.3.17 | k141_27_2 or (k141_27_2 and k141_49_55) or (k141_49_54 and k141_49_55) or (k141_27_1 and k141_27_2 and k141_27_4) or (k141_27_1 and k141_27_2 and k141_27_3 and k141_27_4) | -
GALt2pp: D-galactose transport in via proton symport (periplasm) | D-Galactose [periplasm] + H+ [periplasm] → D-Galactose [cytosol] + H+ [cytosol] | several | - | k141_21_52 | -
GLCabcpp: D-glucose transport via ABC system (periplasm) | ATP [cytosol] + D-Glucose [periplasm] + H2O [cytosol] → ADP [cytosol] + D-Glucose [cytosol] + H+ [cytosol] + Phosphate [cytosol] | several | 3.6.3.17 | k141_27_2 or (k141_27_2 and k141_49_55) or (k141_49_54 and k141_49_55) or (k141_48_107 and k141_48_29 and k141_73_1) | -
GLCptspp: D-glucose transport via PEP:Pyr PTS (periplasm) | D-Glucose [periplasm] + Phosphoenolpyruvate [cytosol] → D-Glucose 6-phosphate [cytosol] + Pyruvate [cytosol] | several | - | k141_69_10 | -
GLCt2pp: D-glucose transport in via proton symport (periplasm) | D-Glucose [periplasm] + H+ [periplasm] → D-Glucose [cytosol] + H+ [cytosol] | several | - | k141_21_52 | -
GLNabcpp: L-glutamine transport via ABC system (periplasm) | ATP [cytosol] + L-Glutamine [periplasm] + H2O [cytosol] → ADP [cytosol] + L-Glutamine [cytosol] + H+ [cytosol] + Phosphate [cytosol] | several | 3.6.3.21 | (k141_15_54 and k141_62_5) or (k141_27_17 and k141_68_125) or (k141_15_53 and k141_27_17 and k141_68_125) or (k141_15_53 and k141_62_5 and k141_68_125) | -
GLUabcpp: L-glutamate transport via ABC system (periplasm) | ATP [cytosol] + L-Glutamate [periplasm] + H2O [cytosol] → ADP [cytosol] + L-Glutamate [cytosol] + H+ [cytosol] + Phosphate [cytosol] | several | 3.6.3.21 | (k141_27_15 and k141_27_17) or (k141_27_17 and k141_68_126) or (k141_15_53 and k141_27_15 and k141_27_17) or (k141_27_15 and k141_27_17 and k141_68_126) | -
GLYALDtpp: Glyceraldehyde facilitated diffusion (periplasm) | D-Glyceraldehyde [periplasm] ⇌ D-Glyceraldehyde [cytosol] | several | - | k141_69_11 | -
GLYC3Pabcpp: Sn-Glycerol 3-phosphate transport via ABC system (periplasm) | ATP [cytosol] + Glycerol 3-phosphate [periplasm] + H2O [cytosol] → ADP [cytosol] + Glycerol 3-phosphate [cytosol] + H+ [cytosol] + Phosphate [cytosol] | several | 3.6.3.20 | (k141_17_10 and k141_48_30 and k141_73_1) or (k141_21_44 and k141_61_40 and k141_73_1) or (k141_61_40 and k141_61_41 and k141_73_1) | -
GLYCtpp: Glycerol transport via channel (periplasm) | Glycerol [cytosol] ⇌ Glycerol [periplasm] | several | - | k141_69_11 (can also be spontaneous) | -
GUAt2pp: Guanine transport in via proton symport (periplasm) | Guanine [periplasm] + H+ [periplasm] → Guanine [cytosol] + H+ [cytosol] | several | - | k141_23_7 or k141_47_78 | -
GUAtpp: Guanine transport via diffusion (periplasm) | Guanine [periplasm] ⇌ Guanine [cytosol] | several | - | k141_23_7 or k141_48_24 | -
H2Otpp: H2O transport via diffusion (periplasm) | H2O [periplasm] ⇌ H2O [cytosol] | several | - | k141_11_24 or k141_69_11 (can also be spontaneous) | -
HG2tppi: Mercury  Hg2  transport via diffusion  periplasm to cytoplasm | Mercury charged 2 [periplasm] → Mercury charged 2 [cytosol] | several | - | - | -
HISabcpp: L-histidine transport via ABC system (periplasm) | ATP [cytosol] + H2O [cytosol] + L-Histidine [periplasm] → ADP [cytosol] + H+ [cytosol] + L-Histidine [cytosol] + Phosphate [cytosol] | several | 3.6.3.21 | k141_68_126 or (k141_62_5 and k141_68_126) or (k141_15_53 and k141_27_15 and k141_27_17) or (k141_27_16 and k141_62_5 and k141_68_126) or (k141_49_21 and k141_49_22 and k141_49_23 and k141_49_24) | -
HISt2rpp: L-histidine reversible transport via proton symport (periplasm) | H+ [periplasm] + L-Histidine [periplasm] → H+ [cytosol] + L-Histidine [cytosol] | several | - | k141_45_17 | -
HOMt2pp: L-homoserineserine efflux via proton symport | H+ [periplasm] + L-Homoserine [cytosol] → H+ [cytosol] + L-Homoserine [periplasm] | several | - | k141_21_114 | -
HXANt2pp: Hypoxanthine transport in via proton symport (periplasm) | H+ [periplasm] + Hypoxanthine [periplasm] → H+ [cytosol] + Hypoxanthine [cytosol] | several | - | k141_23_7 | -
HYXNtpp: Hypoxanthine transport (periplasm) | Hypoxanthine [periplasm] ⇌ Hypoxanthine [cytosol] | several | - | k141_23_7 | -
ICITt_kt: Isocitrate transport in via proton symport | H+ [periplasm] + Isocitrate [periplasm] → H+ [cytosol] + Isocitrate [cytosol] | several | - | k141_48_8 | -
LCTStpp: Lactose transport via proton symport (periplasm) | H+ [periplasm] + Lactose [periplasm] → H+ [cytosol] + Lactose [cytosol] | several | - | k141_15_24 | -
LYSabcpp: L-lysine transport via ABC system (periplasm) | ATP [cytosol] + H2O [cytosol] + L-Lysine [periplasm] → ADP [cytosol] + H+ [cytosol] + L-Lysine [cytosol] + Phosphate [cytosol] | several | 3.6.3.21 | k141_68_126 or (k141_15_54 and k141_27_17) or (k141_15_54 and k141_62_5) or (k141_62_5 and k141_68_126) or (k141_62_5 and k141_62_6 and k141_68_126) or (k141_15_51 and k141_15_54 and k141_27_14 and k141_62_5) | -
LYSt2pp: L-lysine transport in via proton symport (periplasm) | H+ [periplasm] + L-Lysine [periplasm] → H+ [cytosol] + L-Lysine [cytosol] | several | - | k141_76_14 | -
MALTHXabcpp: Maltohexaose transport via ABC system (periplasm) | ATP [cytosol] + H2O [cytosol] + Maltohexaose [periplasm] → ADP [cytosol] + H+ [cytosol] + Maltohexaose [cytosol] + Phosphate [cytosol] | several | - | (k141_45_8 and k141_48_30 and k141_73_1) or (k141_48_30 and k141_49_40 and k141_73_1) | -
MALTabcpp: Maltose transport via ABC system (periplasm) | ATP [cytosol] + H2O [cytosol] + Maltose [periplasm] → ADP [cytosol] + H+ [cytosol] + Maltose [cytosol] + Phosphate [cytosol] | several | 3.6.3.19 | (k141_45_8 and k141_48_30 and k141_73_1) or (k141_48_30 and k141_49_40 and k141_73_1) | -
MALTptspp: Maltose transport via PEP:Pyr PTS (periplasm) | Maltose [periplasm] + Phosphoenolpyruvate [cytosol] → Maltose 6'-phosphate [cytosol] + Pyruvate [cytosol] | several | - | k141_69_10 | -
MANptspp: D-mannose transport via PEP:Pyr PTS (periplasm) | D-Mannose [periplasm] + Phosphoenolpyruvate [cytosol] → D-Mannose 6-phosphate [cytosol] + Pyruvate [cytosol] | several | - | k141_69_10 | -
MELIBt2pp: Melibiose transport in via symport (periplasm) | H+ [periplasm] + Melibiose [periplasm] → H+ [cytosol] + Melibiose [cytosol] | several | - | k141_15_24 | -
MEOHtrpp: Methanol reversible transport via diffusion (periplasm) | Methanol [periplasm] ⇌ Methanol [cytosol] | several | - | none (spontaneous) | -